Cardiolipin Biosynthesis CL(10:0/13:0/17:0/21:0) (SMP0177068, PW178760)

Organism: Homo sapiens
Category: Metabolic

Description:
Cardiolipin (CL) is an important component of the inner mitochondrial membrane where it constitutes about 20% of the total lipid composition. It is essential for the optimal function of numerous enzymes that are involved in mitochondrial energy metabolism (Wikipedia). Cardiolipin biosynthesis occurs mainly in the mitochondria, but there also exists an alternative synthesis route for CDP-diacylglycerol that takes place in the endoplasmic reticulum. This second route may supplement this pathway. All membrane-localized enzymes are coloured dark green in the image. First, dihydroxyacetone phosphate (or glycerone phosphate) from glycolysis is used by the cytosolic enzyme glycerol-3-phosphate dehydrogenase [NAD(+)] to synthesize sn-glycerol 3-phosphate. Second, the mitochondrial outer membrane enzyme glycerol-3-phosphate acyltransferase esterifies an acyl-group to the sn-1 position of sn-glycerol 3-phosphate to form 1-acyl-sn-glycerol 3-phosphate (lysophosphatidic acid or LPA). Third, the enzyme 1-acyl-sn-glycerol-3-phosphate acyltransferase converts LPA into phosphatidic acid (PA or 1,2-diacyl-sn-glycerol 3-phosphate) by esterifying an acyl-group to the sn-2 position of the glycerol backbone. PA is then transferred to the inner mitochondrial membrane to continue cardiolipin synthesis. Fourth, magnesium-dependent phosphatidate cytidylyltransferase catalyzes the conversion of PA into CDP-diacylglycerol. Fifth, CDP-diacylglycerol--glycerol-3-phosphate 3-phosphatidyltransferase synthesizes phosphatidylglycerophosphate (PGP). Sixth, phosphatidylglycerophosphatase and protein-tyrosine phosphatase dephosphorylates PGP to form phosphatidylglycerol (PG). Last, cardiolipin synthase catalyzes the synthesis of cardiolipin by transferring a phosphatidyl group from a second CDP-diacylglycerol to PG. It requires a divalent metal cation cofactor.

References:
PMID 16678169, PMID 21173190, PMID 22409430, PMID 18238778, PMID 16460752, PMID 24549054, PMID 7772607, PMID 14702039, PMID 17974005